One subsystem of 2702.518 (emmamglass/bacterialvaginosis_interactions), a genome-scale metabolic model of Gardnerella vaginalis: 4 reactions and 11 genes.
The model file names no subsystems; reactions are grouped by the subsystem or pathway that their identifiers have in BiGG, VMH, KEGG or MetaCyc, so a group may be only a fragment of its pathway.
Gene identifiers with a prefix, such as cmr:Cycma_1744, appear to be sequence matches in KEGG and can belong to other species.

reaction | equation | compartment | EC | gene rule | PMID
Hydrogen selenide:NADP+ oxidoreductase | Selenite + 3 NADPH + 4 H+ <-> Selenide + 3 H2O + 3 NADP | cytosol | 1.8.1.-, 1.8.1.9 | cmr:Cycma_1744 or tac:Ta0984 or tsm:ASU32_13775 or gvg:HMPREF0421_20118 | -
methaneselenol:NADP+ oxidoreductase | Methylselenic acid + 2 NADPH + 3 H+ <-> Methaneselenol + 2 H2O + 2 NADP | cytosol | 1.8.1.9 | cmr:Cycma_1744 or tac:Ta0984 or tsm:ASU32_13775 or gvg:HMPREF0421_20118 | -
5-methyltetrahydropteroyltri-L-glutamate:L-selenohomocysteine Se-methyltransferase | 5-Methyltetrahydropteroyltri-L-glutamate + Selenohomocysteine <-> Tetrahydropteroyltri-L-glutamate + Selenomethionine | cytosol | 2.1.1.13, 2.1.1.14 | daa:AKL17_2636 or gvh:HMPREF9231_0819 | -
ATP:selenate adenylyltransferase | Selenate + ATP <-> PPi + Adenylylselenate | cytosol | 2.7.7.4 | rpe:RPE_1761 or abq:ABAZ39_06030 or pmob:HG718_01310 or gak:X907_0578 or azt:TSH58p_03810 | -

Subsystem: Selenocompound metabolism